Chloroalkane and chloroalkene degradation in an organism or community that the file does not name
Subsystem of sma_target_model_sco (kaist-sbml/gem), a genome-scale metabolic model of an organism or community that the file does not name. It holds 3 reactions and 1 gene.

1. cis-1,3-Dichloropropene chlorohydrolase
   cis-1,3-Dichloropropene + H2O <-> H+ + Chloride + cis-3-Chloro-2-propene-1-ol  (cytoplasm)
   Genes: SAP1_RS24755

2. trans-1,3-Dichloropropene chlorohydrolase
   1,3-Dichloropropene + H2O <-> H+ + Chloride + trans-3-Chloro-2-propene-1-ol  (cytoplasm)
   Genes: SAP1_RS24755

3. 1,2-Dichloroethane halidohydrolase
   1,2-Dichloroethane + H2O <-> 2-Chloroethanol + H+ + Chloride  (cytoplasm)
   Genes: SAP1_RS24755